Pathway: Sulfur cycle - Candidatus Rhabdochlamydia oedothoracis
KEGG pathway rhaw01320
Organism: Candidatus Rhabdochlamydia oedothoracis (Prokaryotes > Bacteria > Chlamydiota > Rhabdochlamydia)
Genes are placed on KEGG's reference pathway by orthology. The organism may not use every step.
Class: Pathway map

[Reactions]
- Sulfite => Hydrogen sulfide. Hydrogen sulfide + 3 NADP+ + 3 H2O <=> Sulfite + 3 NADPH + 3 H+ (R00858, EC 1.8.1.2). Catalysed by sulfite reductase (NADPH) flavoprotein alpha-component: RHABOEDO_000360.
